Nitrogen cycle - Ornithobacterium rhinotracheale ORT-UMN 88
KEGG pathway ori01310
Organism: Ornithobacterium rhinotracheale ORT-UMN 88 (Prokaryotes > Bacteria > Bacteroidota > Ornithobacterium)
Projected from a reference pathway through KEGG orthologs, so not all of it need apply to this organism.
Class: Pathway map

Reactions
  Nitrite => Ammonia. Ammonia + 2 H2O + 6 Ferricytochrome c <=> Nitrite + 6 Ferrocytochrome c + 6 H+ (R05712, EC 1.7.2.2). Catalysed by nitrite reductase (cytochrome c-552): nrfA (Q785_10400); cytochrome c nitrite reductase small subunit: Q785_10395.
